PWY3O-1743 in an organism or community that the file does not name
Subsystem of AOryzifermentans (Anna-cell/mimeco), a genome-scale metabolic model of an organism or community that the file does not name. It holds 3 reactions and 3 genes.

reaction | equation | compartment | EC | gene rule | PMID
rxn00975_c0: ATP:D-mannose 6-phosphotransferase | ATP + D-Mannose -> H+ + ADP + D-mannose-6-phosphate | cytosol | 2.7.1.7 | WP_089179131.1 | -
rxn00559_c0: D-mannose-6-phosphate aldose-ketose-isomerase | D-mannose-6-phosphate <-> D-fructose-6-phosphate | cytosol | 5.3.1.8 | WP_089179291.1 or WP_089179307.1 | -
rxn15270_c0: D-mannose-6-phosphate aldose-ketose-isomerase | D-mannose-6-phosphate <-> 6-O-phosphonato-beta-D-fructofuranose | cytosol | 5.3.1.8 | WP_089179291.1 or WP_089179307.1 | -

Genes: WP_089179291.1, WP_089179307.1, WP_089179131.1